One subsystem of SRR9205539.asm1 (Gibbons-Lab/2021_microbiome_course_data), a genome-scale metabolic model of an organism or community that the file does not name: 3 reactions and 2 genes.
The model file names no subsystems; reactions are grouped by the subsystem or pathway that their identifiers have in BiGG, VMH, KEGG or MetaCyc, so a group may be only a fragment of its pathway.

- Acetate + ATP → Acetyl adenylate + Diphosphate in the cytosol. Acetate CoA ligase AMP-forming, encoded by k141_22_50.
- Acetyl adenylate + CoA ⇌ Acetyl-CoA + AMP in the cytosol. Acetyl adenylate CoA ligase AMP-forming, encoded by k141_22_50.
- Alpha D-glucose ⇌ D-Glucose in the cytosol. Aldose 1-epimerase (EC 5.1.3.3), encoded by k141_32_22. MetaNetX MNXR137960.

Subsystem: Carbohydrate Metabolism